# De Novo Triacylglycerol Biosynthesis TG(15:0/24:1(15Z)/20:4(5Z,8Z,11Z,14Z)) (SMP0151598)

Organism: Bos taurus
Category: Metabolite Pathway / Metabolic
Propagated by homology from SMP0017294

## Summary
A triglyceride (TG, triacylglycerol, TAG, or triacylglyceride) is an ester derived from glycerol and three fatty acids. Triglycerides are the main constituents of body fat in humans and other animals, as well as vegetable fat. They are also present in the blood to enable the bidirectional transference of adipose fat and blood glucose from the liver, and are a major component of human skin oils. (Wikipedia) De novo biosynthesis of triglycerides is also known as the phosphatidic acid pathway, and it is mainly associated with the liver and adipose tissue. All membrane-localized enzymes are coloured dark green in the image. First, dihydroxyacetone phosphate (or glycerone phosphate) from glycolysis is used by the cytosolic enzyme glycerol-3-phosphate dehydrogenase [NAD(+)] to synthesize sn-glycerol 3-phosphate. Second, the mitochondrial outer membrane enzyme glycerol-3-phosphate acyltransferase esterifies an acyl-group to the sn-1 position of sn-glycerol 3-phosphate to form 1-acyl-sn-glycerol 3-phosphate (lysophosphatidic acid or LPA). The next three steps are localized to the endoplasmic reticulum membrane. The enzyme 1-acyl-sn-glycerol-3-phosphate acyltransferase converts LPA into phosphatidic acid (1,2-diacyl-sn-glycerol 3-phosphate) by esterifying an acyl-group to the sn-2 position of the glycerol backbone. Next, magnesium-dependent phosphatidate phosphatase catalyzes the conversion of phosphatidic acid into diacylglycerol. Last, the enzyme diacylglycerol O-acyltransferase synthesizes triacylglycerol from diacylglycerol and a fatty acyl-CoA.

## Proteins
Glycerol-3-phosphate dehydrogenase [NAD(+)], cytoplasmic (GPD1, Q5EA88)

## Metabolites
Arachidonyl-CoA; Coenzyme A; DG(15:0/24:1(15Z)/0:0); Dihydroxyacetone phosphate; Glycerol 3-phosphate; Hydrogen Ion; LysoPA(15:0/0:0); NAD; NADH; Nervonoyl-CoA; PA(15:0/24:1(15Z)); Pentadecanoyl-CoA; Phosphate; TG(15:0/24:1(15Z)/20:4(5Z,8Z,11Z,14Z)); Water

## Reactions among these elements
1. Dihydroxyacetone phosphate + NADH => Glycerol 3-phosphate + NAD; catalyst: Glycerol-3-phosphate dehydrogenase [NAD(+)], cytoplasmic (GPD1)
2. Pentadecanoyl-CoA + Glycerol 3-phosphate => Coenzyme A + LysoPA(15:0/0:0); catalyst: Glycerol-3-phosphate acyltransferase (GNPAT), glycerol-3-phosphate acyltransferase
3. LysoPA(15:0/0:0) + Nervonoyl-CoA => Coenzyme A + PA(15:0/24:1(15Z)); catalyst: 1-Acyl-sn-glycerol-3-phosphate acyltransferase (AGPAT1)
4. PA(15:0/24:1(15Z)) + Water => DG(15:0/24:1(15Z)/0:0) + Phosphate; catalyst: Phosphatidate phosphatase
5. DG(15:0/24:1(15Z)/0:0) + Arachidonyl-CoA => TG(15:0/24:1(15Z)/20:4(5Z,8Z,11Z,14Z)) + Coenzyme A; catalyst: Diacylglycerol O-acyltransferase

## References
PMID 16305752, PMID 16276094, PMID 11860120, PMID 19393038, PMID 11827942, PMID 12077321